One subsystem of Path2Models BMID000000142446, a genome-scale metabolic model of Corynebacterium pseudotuberculosis Cp162: 1 reaction and 1 gene.
The model assigns no subsystems; reactions are grouped by the KEGG pathway of their KEGG reaction, so a group may be only a fragment of its pathway. Arrows are two-way because the pipeline did not curate directions.

1. GDPmannose:dolichyl-phosphate O-beta-D-mannosyltransferase, EC 2.4.1.83
   H(+) + GDP-alpha-D-mannose + Dolichyl phosphate ⇌ Dolichyl phosphate D-mannose + GDP(2-)  (intracellular)
   Genes: Cp162_1013

Subsystem: N-Glycan biosynthesis